EcuniculiEC3 (maureencarey/paradigm): Selenoamino acid metabolism
Organism: an organism or community that the file does not name
3 reactions and 1 gene.
The model file names no subsystems; reactions are grouped by the subsystem or pathway that their identifiers have in BiGG, VMH, KEGG or MetaCyc, so a group may be only a fragment of its pathway.

1. Selenite:ferredoxin oxidoreductase, cytosol, EC 1.8.7.1
   6 Reduced ferredoxin + Selenite => 6 Oxidized ferredoxin + 3 H2O + 6 H+ + Selenide  (cytoplasm)

2. Selenophosphate synthase, EC 2.7.9.3
   ATP + H2O + Selenide => AMP + Phosphate + Selenophosphate  (cytoplasm)
   Genes: AEWR_020500

3. Selenophosphate synthase, EC 2.7.9.3
   ATP + H2O + Selenide => AMP + 2 H+ + Phosphate + Selenophosphate  (cytoplasm)
   Genes: AEWR_020500